The Consensus Genome-Scale Metabolic Model of Yeast (hongzhonglu/digital_cell_course): genome-scale metabolic model of Saccharomyces cerevisiae S288C
File BY4741_Stressed_1784042160_C50_BY17.xml in the GitHub repository hongzhonglu/digital_cell_course.

The model has 3221 reactions, 2437 metabolites and 800 genes. Metabolites by compartment: cytoplasm 755, mitochondrion 278, extracellular 277, endoplasmic reticulum membrane 238, mitochondrial membrane 145, lipid particle 124, cell envelope 110, endoplasmic reticulum 102, vacuolar membrane 86, Golgi membrane 78, peroxisome 74, nucleus 65, Golgi 59, vacuole 46.

Subsystems (reactions, genes):
- Glycerophospholipid metabolism: 414, 23
- Glycerolipid metabolism: 344, 27
- Exchange reaction: 273, 0
- Transport [c, e]: 200, 90
- SLIME reaction: 188, 0
- Transport [c, m]: 115, 28
- Sphingoglycolipid metabolism: 90, 4
- Inositol phosphate metabolism: 80, 10
- Transport [erm, lp]: 78, 0
- Sphingolipid metabolism: 73, 7
- Transport [c, erm]: 72, 3
- Purine metabolism: 67, 44
- Transport [ce, erm]: 60, 2
- Transport [c, n]: 49, 0
- Pyrimidine metabolism: 46, 27
- Transport [c, v]: 42, 14
- Transport [er, g]: 40, 0
- Transport [erm, gm]: 40, 3
- Transport [erm, vm]: 40, 0
- Steroid biosynthesis: 35, 20
- Transport [c, lp]: 34, 0
- Transport [c, ce]: 31, 8
- Transport [erm, mm]: 30, 0
- Transport [c, er]: 28, 4
- Arginine and proline metabolism: 27, 17
- Glycolysis / gluconeogenesis: 26, 42
- Transport [c, p]: 26, 0
- tRNA metabolism: 25, 27
- Glycine, serine and threonine metabolism: 24, 20
- Cysteine and methionine metabolism: 23, 25
- Valine, leucine and isoleucine metabolism: 23, 12
- Phenylalanine, tyrosine and tryptophan biosynthesis: 21, 14
- Fatty acid biosynthesis: 21, 9
- Fatty acid ester pathway: 21, 22
- Biosynthesis of unsaturated fatty acids: 20, 4
- Fatty acid degradation: 19, 2
- Citrate cycle (TCA cycle): 19, 25
- Pyruvate metabolism: 16, 17
- Glutathione metabolism: 16, 23
- Riboflavin metabolism: 15, 11
- Nicotinate and nicotinamide metabolism: 15, 12
- Alanine, aspartate and glutamate metabolism: 14, 15
- Tryptophan metabolism: 14, 12
- Porphyrin and chlorophyll metabolism: 14, 23
- Transport [c, mm]: 14, 0
- Pentose phosphate pathway: 13, 19
- Alternate carbon metabolism: 13, 7
- Transport [c, g]: 13, 2
- Transport [c, vm]: 13, 0
- Sulfur metabolism: 12, 11
- Oxidative phosphorylation: 12, 55
- Dipeptidases: 12, 3
- Starch and sucrose metabolism: 11, 24
- Histidine metabolism: 11, 8
- Complex alcohol metabolism: 11, 12
- Pantothenate and coa biosynthesis: 10, 10
- Folate biosynthesis: 10, 9
- Tyrosine metabolism: 10, 7
- N-glycan biosynthesis: 10, 20
- Terpenoid backbone biosynthesis: 10, 10
- Thiamine metabolism: 9, 6
- Growth: 9, 0
- Fructose and mannose metabolism: 8, 8
- Arginine biosynthesis: 8, 7
- Transport [erm, n]: 8, 0
- Transport [vm, gm]: 8, 0
- Transport [vm, ce]: 8, 0
- Lysine metabolism: 7, 10
- Pentose and glucuronate interconversions: 7, 3
- Glyoxylate and dicarboxylate metabolism: 7, 3
- Amino sugar and nucleotide sugar metabolism: 7, 8
- Butanoate metabolism: 6, 5
- Ubiquinone and other terpenoid-quinone biosynthesis: 6, 5
- Phenylalanine metabolism: 6, 10
- Nitrogen metabolism: 6, 2
- Transport [c, gm]: 6, 0
- Transport [m, mm]: 6, 3
- One carbon pool by folate: 5, 4
- Vitamin b6 metabolism: 5, 1
- Galactose metabolism: 5, 2
- Transport [erm, er]: 5, 1
- Transport [p, m]: 5, 0
- Beta-alanine metabolism: 4, 3
- C5-branched dibasic acid metabolism: 3, 2
- Biotin metabolism: 2, 1
- Glycosylphosphatidylinositol (gpi)-anchor biosynthesis: 2, 2
- Cellular response to anaerobic conditions: 2, 1
- Superoxide metabolism: 2, 2
- Ascorbate and aldarate metabolism: 2, 1
- Taurine and hypotaurine metabolism: 2, 0
- Propanoate metabolism: 1, 0
- Insect hormone biosynthesis: 1, 1

Biomass reaction biomass pseudoreaction: 55.3 ATP + 55.3 H2O + lipid + protein + carbohydrate + RNA + DNA + cofactor + ion => 55.3 ADP + biomass + 55.3 H+ + 55.3 phosphate